One subsystem of SRR9275175.asm1 (Gibbons-Lab/2021_microbiome_course_data), a genome-scale metabolic model of an organism or community that the file does not name: 15 reactions and 12 genes.
The model file names no subsystems; reactions are grouped by the subsystem or pathway that their identifiers have in BiGG, VMH, KEGG or MetaCyc, so a group may be only a fragment of its pathway.

1. Acetyl-CoA carboxylase, EC 6.4.1.2
   Acetyl-CoA + ATP + Bicarbonate -> ADP + H+ + Malonyl CoA + Phosphate  (cytosol)
   Genes: k141_145_114 or k141_145_116 or k141_164_9 or k141_88_152 or (k141_145_116 and k141_164_9) or (k141_164_7 and k141_164_8) or (k141_164_7 and k141_164_9) or (k141_164_9 and k141_41_137)

2. Malonyl-CoA-ACP transacylase, EC 2.3.1.-, 2.3.1.0, 2.3.1.39, 2.3.1.85, 2.3.1.86
   Acyl carrier protein + Malonyl CoA <-> Coenzyme A + Malonyl-[acyl-carrier protein]  (cytosol)
   Genes: k141_98_35 or (k141_98_35 and k141_99_105)

3. Acyl-CoA dehydrogenase (hexanoyl-CoA), EC 1.3.99.3
   Flavin adenine dinucleotide oxidized + Hexanoyl-CoA (n-C6:0CoA) <-> Flavin adenine dinucleotide reduced + Trans-Hex-2-enoyl-CoA  (cytosol)
   Genes: k141_41_181

4. Acyl-CoA dehydrogenase (octanoyl-CoA), EC 1.3.3.6, 1.3.8.7, 1.3.8.8, 1.3.99.-, 1.3.99.3
   Flavin adenine dinucleotide oxidized + Octanoyl-CoA (n-C8:0CoA) <-> Flavin adenine dinucleotide reduced + Trans-Oct-2-enoyl-CoA  (cytosol)
   Genes: k141_41_181

5. Acyl-CoA dehydrogenase (decanoyl-CoA), EC 1.3.99.3
   Decanoyl-CoA (n-C10:0CoA) + Flavin adenine dinucleotide oxidized <-> Trans-Dec-2-enoyl-CoA + Flavin adenine dinucleotide reduced  (cytosol)
   Genes: k141_41_181

6. Acyl-CoA dehydrogenase (dodecanoyl-CoA), EC 1.3.3.6, 1.3.8.7, 1.3.8.8, 1.3.99.-, 1.3.99.3
   Dodecanoyl-CoA (n-C12:0CoA) + Flavin adenine dinucleotide oxidized <-> Trans-Dodec-2-enoyl-CoA + Flavin adenine dinucleotide reduced  (cytosol)
   Genes: k141_41_181

7. Acyl-CoA dehydrogenase (tetradecanoyl-CoA), EC 1.3.3.6, 1.3.8.7, 1.3.8.8, 1.3.8.9, 1.3.99.-, 1.3.99.3
   Flavin adenine dinucleotide oxidized + Tetradecanoyl-CoA (n-C14:0CoA) <-> Flavin adenine dinucleotide reduced + Trans-Tetradec-2-enoyl-CoA  (cytosol)
   Genes: k141_41_181

8. 3-cis-2-trans-enoyl-CoA isomerase, EC 5.3.3.8
   Tetradecenoyl-CoA (n-C14:1CoA) <-> Trans-Tetradec-2-enoyl-CoA  (cytosol)

9. Acyl-CoA dehydrogenase (hexadecanoyl-CoA), EC 1.3.3.6, 1.3.8.7, 1.3.8.8, 1.3.8.9, 1.3.99.-, 1.3.99.3
   Flavin adenine dinucleotide oxidized + Palmitoyl-CoA (n-C16:0CoA) <-> Flavin adenine dinucleotide reduced + Trans-Hexadec-2-enoyl-CoA  (cytosol)
   Genes: k141_41_181

10. Acyl-CoA dehydrogenase (octadecanoyl-CoA)
   Flavin adenine dinucleotide oxidized + Stearoyl-CoA (n-C18:0CoA) <-> Flavin adenine dinucleotide reduced + Trans-Octadec-2-enoyl-CoA  (cytosol)
   Genes: k141_41_181

11. Acetyl-CoA C-acyltransferase (3-oxovaleryl-CoA)
   Acetyl-CoA + Propanoyl-CoA <-> 3-Ocopentanoyl-CoA + Coenzyme A  (cytosol)

12. 3-hydroxyacyl-CoA dehydrogenase (3-hydroxyacyl-CoA dehydrogenase (3-oxovaleryl-CoA))
   3-Ocopentanoyl-CoA + H+ + Nicotinamide adenine dinucleotide - reduced <-> 3-Hydroxypentoyl-CoA + Nicotinamide adenine dinucleotide  (cytosol)

13. Acetyl-CoA C-acyltransferase (butanoyl-CoA) (r), EC 2.3.1.16, 2.3.1.9
   Acetyl-CoA + Butanoyl-CoA <-> 3-Oxohexanoyl-CoA + Coenzyme A  (cytosol)

14. Acyl-CoA dehydrogenase (butanoyl-CoA), EC 1.3.3.6, 1.3.8.1, 1.3.8.7, 1.3.99.-, 1.3.99.3
   Butanoyl-CoA + Flavin adenine dinucleotide oxidized -> Crotonoyl-CoA + Flavin adenine dinucleotide reduced  (cytosol)
   Genes: k141_41_181

15. Acyl-CoA dehydrogenase (butanoyl-CoA)
   Crotonoyl-CoA + Flavin adenine dinucleotide reduced -> Butanoyl-CoA + Flavin adenine dinucleotide oxidized  (cytosol)
   Genes: k141_41_178 or k141_41_179 or k141_41_181

Subsystem: Membrane Lipid Metabolism